One subsystem of Generated by homology with MetaCyc database (JunGeng/Microbiota-D3), a genome-scale metabolic model of Coprobacillus cateniformis: 4 reactions and 5 genes.

1. carbamoyl phosphate synthase;carbamoyl-phosphate synthetase;carbamoyl phosphate synthetase;glutamine-dependent carbamoyl-phosphate synthase;carbamoyl-phosphate synthase (glutamine-hydrolysing), EC 6.3.5.5
   2 ATP + L-glutamine + hydrogencarbonate + H2O → 2 ADP + carbamoyl phosphate + L-glutamate + 2 H+ + phosphate  (system)
   Genes: carB or HMPREF0273_RS0111580 or carB

2. L-ornithine carbamoyltransferase;ornithine carbamoyltransferase, catabolic, EC 2.1.3.3
   carbamoyl phosphate + L-ornithine ⇌ L-citrulline + H+ + phosphate  (system)
   Genes: argF

3. arginosuccinate synthetase;argininosuccinate synthase, EC 6.3.4.5
   ATP + L-aspartate + L-citrulline → AMP + L-arginino-succinate + diphosphate + H+  (system)
   Genes: HMPREF0273_RS0111075

4. argininosuccinate lyase;argininosuccinase, EC 4.3.2.1
   L-arginino-succinate ⇌ L-arginine + fumarate  (system)
   Genes: argH

Genes: HMPREF0273_RS0111075, argH, carB, HMPREF0273_RS0111580, argF

Subsystem: L-arginine biosynthesis I (via L-ornithine)